Cardiolipin Biosynthesis CL(18:2(9Z,12Z)/18:4(6Z,9Z,12Z,15Z)/16:1(9Z)/22:5(7Z,10Z,13Z,16Z,19Z)) (SMP0217810)

Organism: Homo sapiens
Category: Metabolite Pathway / Metabolic

Description:
Cardiolipin (CL) is an important component of the inner mitochondrial membrane where it constitutes about 20% of the total lipid composition. It is essential for the optimal function of numerous enzymes that are involved in mitochondrial energy metabolism (Wikipedia). Cardiolipin biosynthesis occurs mainly in the mitochondria, but there also exists an alternative synthesis route for CDP-diacylglycerol that takes place in the endoplasmic reticulum. This second route may supplement this pathway. All membrane-localized enzymes are coloured dark green in the image. First, dihydroxyacetone phosphate (or glycerone phosphate) from glycolysis is used by the cytosolic enzyme glycerol-3-phosphate dehydrogenase [NAD(+)] to synthesize sn-glycerol 3-phosphate. Second, the mitochondrial outer membrane enzyme glycerol-3-phosphate acyltransferase esterifies an acyl-group to the sn-1 position of sn-glycerol 3-phosphate to form 1-acyl-sn-glycerol 3-phosphate (lysophosphatidic acid or LPA). Third, the enzyme 1-acyl-sn-glycerol-3-phosphate acyltransferase converts LPA into phosphatidic acid (PA or 1,2-diacyl-sn-glycerol 3-phosphate) by esterifying an acyl-group to the sn-2 position of the glycerol backbone. PA is then transferred to the inner mitochondrial membrane to continue cardiolipin synthesis. Fourth, magnesium-dependent phosphatidate cytidylyltransferase catalyzes the conversion of PA into CDP-diacylglycerol. Fifth, CDP-diacylglycerol--glycerol-3-phosphate 3-phosphatidyltransferase synthesizes phosphatidylglycerophosphate (PGP). Sixth, phosphatidylglycerophosphatase and protein-tyrosine phosphatase dephosphorylates PGP to form phosphatidylglycerol (PG). Last, cardiolipin synthase catalyzes the synthesis of cardiolipin by transferring a phosphatidyl group from a second CDP-diacylglycerol to PG. It requires a divalent metal cation cofactor.

References:
PMID 16678169, PMID 21173190, PMID 22409430, PMID 18238778, PMID 16460752, PMID 24549054, PMID 7772607, PMID 14702039, PMID 17974005